Peptidoglycan biosynthesis in an organism or community that the file does not name
Subsystem of Tepidimicrobiaceae_MAG_02__testmultiplegenomes_RAST_fbamodel_SEED_model (TheMEMOLab/SalmonMicrobialGenomeAtlas_SMGA), a genome-scale metabolic model of an organism or community that the file does not name. It holds 7 reactions and 6 genes.
The model file names no subsystems; reactions are grouped by the subsystem or pathway that their identifiers have in BiGG, VMH, KEGG or MetaCyc, so a group may be only a fragment of its pathway.

- ATP + Ala-Ala + UDP-N-acetylmuramoyl-L-alanyl-gamma-D-glutamyl-L-lysine -> ADP + Phosphate + H+ + UDPMurAc(oyl-L-Ala-D-gamma-Glu-L-Lys-D-Ala-D-Ala) in the cytosol_0. UDP-N-acetylmuramoyl-L-alanyl-D-glutamyl-L-lysine:alanyl-D-alanine (EC 6.3.2.10), encoded by Tepidimicrobiaceae_MAG_02__testmultiplegenomes.RAST.CDS.1320 or Tepidimicrobiaceae_MAG_02__testmultiplegenomes.RAST.CDS.1707.
- Undecaprenylphosphate + UDPMurAc(oyl-L-Ala-D-gamma-Glu-L-Lys-D-Ala-D-Ala) <-> UMP + MurAc(oyl-L-Ala-D-gamma-Glu-L-Lys-D-Ala-D-Ala)-diphospho- undecaprenol in the cytosol_0. UDPMurAcoyl L Ala D gamma Glu L Lys D Ala D Ala undecaprenyl phosphate phospho N acetylmuramoyl pentapeptide transferase (EC 2.7.8.13), encoded by Tepidimicrobiaceae_MAG_02__testmultiplegenomes.RAST.CDS.2045.
- Undecaprenylphosphate + UDP-N-acetylmuramoyl-L-alanyl-D-glutamyl-6-carboxy-L-lysyl-D-alanyl- D-alanine <-> UMP + Undecaprenyl-diphospho-N-acetylmuramoyl-L-alanyl-D-glutamyl-meso-2-6-diaminopimeloyl-D-alanyl-D-alanine in the cytosol_0. UDP N acetylmuramoyl L alanyl gamma D glutamyl meso 2 6 diaminopimeloyl D alanyl D alanine undecaprenyl phosphate phospho N acetylmuramoyl pentapeptide transferase (EC 2.7.8.13), encoded by Tepidimicrobiaceae_MAG_02__testmultiplegenomes.RAST.CDS.2045.
- UDP-N-acetylglucosamine + Undecaprenyl-diphospho-N-acetylmuramoyl-L-alanyl-D-glutamyl-meso-2-6-diaminopimeloyl-D-alanyl-D-alanine <-> UDP + Undecaprenyl-diphospho-N-acetylmuramoyl--N-acetylglucosamine-L-ala-D-glu-meso-2-6-diaminopimeloyl-D-ala-D-ala in the cytosol_0. UDP N acetyl D glucosamine undecaprenyl diphospho N acetylmuramoyl L alanyl gamma D glutamyl meso 2 6 diaminopimeloyl D alanyl D alanine 4 beta N acetylglucosaminlytransferase (EC 2.4.1.227), encoded by Tepidimicrobiaceae_MAG_02__testmultiplegenomes.RAST.CDS.2048.
- UDP-N-acetylglucosamine + MurAc(oyl-L-Ala-D-gamma-Glu-L-Lys-D-Ala-D-Ala)-diphospho- undecaprenol <-> UDP + Undecaprenyl-diphospho-N-acetylmuramoyl-(N-acetylglucosamine)-L-alanyl-gamma-D-glutamyl-L-lysyl-D-alanyl-D-alanine in the cytosol_0. UDP N acetyl D glucosamine N acetyl alpha D muramyloyl L Ala gamma D Glu L Lys D Ala D Ala diphosphoundecaprenol 4 beta N acetylglucosaminlytransferase (EC 2.4.1.227), encoded by Tepidimicrobiaceae_MAG_02__testmultiplegenomes.RAST.CDS.2048.
- ATP + NH3 + Undecaprenyl-diphospho-N-acetylmuramoyl-(N-acetylglucosamine)-L-alanyl-gamma-D-glutamyl-L-lysyl-D-alanyl-D-alanine -> ADP + Phosphate + H+ + Undecaprenyl-diphospho-N-acetylmuramoyl-(N-acetylglucosamine)-L-alanyl-D-isoglutaminyl-L-lysyl-D-alanyl-D-alanine in the cytosol_0. Undecaprenyl diphospho N acetylmuramoyl N acetylglucosamine L alanyl gamma D glutamyl L lysyl D alanyl D alanine ammonia ligase ADP forming (EC 6.3.5.-), encoded by Tepidimicrobiaceae_MAG_02__testmultiplegenomes.RAST.CDS.1703.
- H2O + Bactoprenyl diphosphate -> Phosphate + 2 H+ + Undecaprenylphosphate in the cytosol_0. Undecaprenyl-diphosphate phosphohydrolase (EC 3.6.1.27), encoded by Tepidimicrobiaceae_MAG_02__testmultiplegenomes.RAST.CDS.1300.